TCA cycle I (prokaryotic) in an organism or community that the file does not name
Subsystem of filtered-Reactions.tbl (DriesClose/Validation-PaRMMoSaHN), a genome-scale metabolic model of an organism or community that the file does not name. It holds 14 reactions and 3 genes.

reaction | equation | compartment | EC | gene rule | PMID
(S)-malate hydro-lyase (fumarate-forming) | L-Malate <-> H2O + Fumarate | cytosol | 4.2.1.2 | KMAKEL_05965 | -
fumarate reductase | Fumarate + Menaquinol 8 -> Succinate + Menaquinone 8 | cytosol | 1.3.5.4 | KMAKEL_16890 | -
fumarate reductase complex (i.e. FRD, involved in anaerobic respiration, repressed in aerobic respiration) | Succinate + Ubiquinone-8 -> Fumarate + Ubiquinol-8 | cytosol | 1.3.5.1 | KMAKEL_16890 | -
fumarate reductase | Fumarate + 2-Demethylmenaquinol 8 -> Succinate + 2-Demethylmenaquinone 8 | cytosol | 1.3.5.4 | KMAKEL_16890 | -
Succinic dehydrogenase | Succinate + Ubiquinone-6 -> Fumarate + Ubiquinol-6 | cytosol | 1.3.5.1 | KMAKEL_16890 | -
succinate dehydrogenase (menaquinol 7:0 proton) | Fumarate [cytosol] + mql7 [extracellular space] <-> Succinate [cytosol] + Menaquinone 7 [extracellular space] | several | 1.3.5.4 | KMAKEL_16890 | -
succinate dehydrogenase (methylmenaquinol 7: 0proton) | Fumarate [cytosol] + methymenaquinol 7 [extracellular space] -> Succinate [cytosol] + methylmenaquinone 7 [extracellular space] | several | 1.3.5.4 | KMAKEL_16890 | -
citrate hydroxymutase | Citrate <-> Isocitrate | cytosol | 4.2.1.3, 4.2.1.4 | KMAKEL_11535 | -
isocitrate hydro-lyase (cis-aconitate-forming) | Isocitrate <-> H2O + cis-Aconitate | cytosol | 4.2.1.3, 4.2.1.4 | KMAKEL_11535 | -
citrate hydro-lyase (cis-aconitate-forming) | Citrate <-> H2O + cis-Aconitate | cytosol | 4.2.1.3, 4.2.1.4 | KMAKEL_11535 | -
isocitrate hydro-lyase (cis-aconitate-forming) | D-threo-Isocitric acid <-> H2O + cis-Aconitate | cytosol | 4.2.1.3, 4.2.1.4 | KMAKEL_11535 | -
isocitrate hydro-lyase (cis-aconitate-forming) | D-erythro-Isocitric acid <-> H2O + cis-Aconitate | cytosol | 4.2.1.3, 4.2.1.4 | KMAKEL_11535 | -
citrate hydroxymutase | Citrate <-> D-threo-Isocitric acid | cytosol | 4.2.1.3, 4.2.1.4 | KMAKEL_11535 | -
citrate hydroxymutase | Citrate <-> D-erythro-Isocitric acid | cytosol | 4.2.1.3, 4.2.1.4 | KMAKEL_11535 | -

Genes: KMAKEL_05965, KMAKEL_11535, KMAKEL_16890